One subsystem of Path2Models BMID000000141067, a genome-scale metabolic model of Actinoplanes missouriensis (strain ATCC 14538 / DSM 43046 / CBS 188.64 / JCM 3121 / NCIMB 12654 / NBRC 102363 / 431): 23 reactions and 55 genes.
The model assigns no subsystems; reactions are grouped by the KEGG pathway of their KEGG reaction, so a group may be only a fragment of its pathway. Arrows are two-way because the pipeline did not curate directions.

1. (S)-3-Hydroxybutanoyl-CoA hydro-lyase, EC 4.2.1.-, 4.2.1.116, 4.2.1.17, 4.2.1.55
   H2O + crotonoyl-CoA(4-) ⇌ (S)-3-hydroxybutanoyl-CoA(4-)  (intracellular)
   Genes: AMIS_19260 or AMIS_19440 or AMIS_21700 or AMIS_39540 or AMIS_43190 or AMIS_60620

2. (S)-3-Hydroxybutanoyl-CoA:NAD+ oxidoreductase, EC 1.1.1.157, 1.1.1.211, 1.1.1.35
   H(+) + NADH(2-) + acetoacetyl-CoA(4-) ⇌ (S)-3-hydroxybutanoyl-CoA(4-) + NAD(+)  (intracellular)
   Genes: AMIS_60620 or AMIS_71840

3. (S)-3-Hydroxybutanoyl-CoA 3-epimerase, EC 5.1.2.3
   (R)-3-hydroxybutanoyl-CoA(4-) ⇌ (S)-3-hydroxybutanoyl-CoA(4-)  (intracellular)
   Genes: AMIS_60620

4. (S)-3-Hydroxybutanoyl-CoA:NADP+ oxidoreductase, EC 1.1.1.157, 1.1.1.35
   H(+) + acetoacetyl-CoA(4-) + NADPH ⇌ (S)-3-hydroxybutanoyl-CoA(4-) + NADP(+)  (intracellular)
   Genes: AMIS_71840 or AMIS_60620

5. Succinate-semialdehyde:NADP+ oxidoreductase, EC 1.2.1.16, 1.2.1.79
   2 H(+) + succinate(2-) + NADPH ⇌ 4-oxobutanoate + H2O + NADP(+)  (intracellular)
   Genes: AMIS_23970 or AMIS_27030 or AMIS_32860 or AMIS_51160

6. Succinate-semialdehyde:NAD+ oxidoreductase, EC 1.2.1.16, 1.2.1.24
   2 H(+) + NADH(2-) + succinate(2-) ⇌ 4-oxobutanoate + H2O + NAD(+)  (intracellular)
   Genes: AMIS_23970 or AMIS_27030 or AMIS_32860 or AMIS_51160

7. (R)-3-Hydroxybutanoate:NAD+ oxidoreductase, EC 1.1.1.30
   (R)-3-hydroxybutanoate + NAD(+) ⇌ H(+) + NADH(2-) + acetoacetate  (intracellular)
   Genes: AMIS_23740

8. (S)-3-hydroxy-3-methylglutaryl-CoA acetoacetate-lyase (acetyl-CoA-forming), EC 4.1.3.4
   acetoacetate + acetyl-CoA(4-) ⇌ (3S)-3-hydroxy-3-methylglutaryl-CoA(5-)  (intracellular)
   Genes: AMIS_260 or AMIS_57490

9. succinyl-CoA:acetoacetate CoA-transferase, EC 2.8.3.5
   acetoacetate + succinyl-CoA(5-) ⇌ acetoacetyl-CoA(4-) + succinate(2-)  (intracellular)
   Genes: AMIS_35020 or AMIS_35030

10. Acetyl-CoA:acetyl-CoA C-acetyltransferase, EC 2.3.1.16, 2.3.1.9
   CoA + acetoacetyl-CoA(4-) ⇌ 2 acetyl-CoA(4-)  (intracellular)
   Genes: AMIS_19320 or AMIS_19400 or AMIS_21660 or AMIS_31070 or AMIS_42110 or AMIS_56270 or AMIS_60610 or AMIS_71680 or AMIS_7750

11. Acetyl-CoA:formate C-acetyltransferase, EC 1.97.1.4, 2.3.1.54
   CoA + pyruvate ⇌ acetyl-CoA(4-) + formate  (intracellular)
   Genes: AMIS_58960 or AMIS_13170 or AMIS_13890 or AMIS_25770 or AMIS_33690 or AMIS_33700 or AMIS_33710 or AMIS_43120 or AMIS_74540 or AMIS_760 or AMIS_770 or AMIS_780

12. pyruvate:ferredoxin 2-oxidoreductase (CoA-acetylating), EC 1.2.7.-, 1.2.7.1
   H(+) + CO(2) + reduced ferredoxin + acetyl-CoA(4-) ⇌ CoA + oxidized ferredoxin + pyruvate  (intracellular)
   Genes: AMIS_13170 or AMIS_13890 or AMIS_25770 or AMIS_33690 or AMIS_33700 or AMIS_33710 or AMIS_43120 or AMIS_58960 or AMIS_74540 or AMIS_760 or AMIS_770 or AMIS_780

13. pyruvate:pyruvate acetaldehydetransferase (decarboxylating), EC 2.2.1.6, 4.1.3.18
   H(+) + 2 pyruvate ⇌ CO(2) + 2-acetyllactate  (intracellular)
   Genes: AMIS_71210 or AMIS_71220 or AMIS_71480

14. L-glutamate 1-carboxy-lyase (4-aminobutanoate-forming), EC 4.1.1.15, 4.1.1.19
   H(+) + L-glutamate ⇌ CO(2) + 4-aminobutanoate  (intracellular)
   Genes: AMIS_46640

15. 4-aminobutanoate:2-oxoglutarate aminotransferase, EC 2.6.1.19
   4-oxobutanoate + L-glutamate ⇌ 4-aminobutanoate + 2-oxoglutarate  (intracellular)
   Genes: AMIS_23980 or AMIS_54840

16. 4-aminobutyrate transaminase (pyruvate dependent), EC 2.6.1.-, 2.6.1.96
   4-oxobutanoate + L-alanine zwitterion ⇌ 4-aminobutanoate + pyruvate  (intracellular)
   Genes: AMIS_23980 or AMIS_54840

17. (R)-Malate:NAD+ oxidoreductase (decarboxylating), EC 1.1.1.83
   (R)-malate(2-) + NAD(+) ⇌ NADH(2-) + CO(2) + pyruvate  (intracellular)
   Genes: AMIS_29260

18. butanal:NAD+ oxidoreductase (CoA-acylating), EC 1.2.1.10, 1.2.1.57
   H(+) + NADH(2-) + butanoyl-CoA ⇌ butanal + CoA + NAD(+)  (intracellular)
   Genes: AMIS_19110 or AMIS_7250

19. Butanoyl-CoA:(acceptor) 2,3-oxidoreductase, EC 1.3.1.44, 1.3.8.1, 1.3.99.2
   H(+) + NADH(2-) + crotonoyl-CoA(4-) ⇌ butanoyl-CoA + NAD(+)  (intracellular)
   Genes: AMIS_57460

20. Butanoyl-CoA:oxygen 2-oxidoreductase, EC 1.3.3.6, 1.3.8.1, 1.3.8.7, 1.3.99.-, 1.3.99.2, 1.3.99.3
   H(+) + crotonoyl-CoA(4-) + FADH2 ⇌ H(+) + butanoyl-CoA + FAD  (intracellular)
   Genes: AMIS_57460

21. Acetoacetate:CoA ligase (AMP-forming), EC 6.2.1.16
   diphosphate(3-) + acetoacetyl-CoA(4-) + AMP ⇌ CoA + acetoacetate + ATP  (intracellular)
   Genes: AMIS_8480

22. Succinate:ubiquinone oxidoreductase, EC 1.3.5.1
   succinate(2-) + Ubiquinone ⇌ Ubiquinol + fumarate(2-)  (intracellular)
   Genes: AMIS_14840 or AMIS_14850 or AMIS_14860 or AMIS_73750 or AMIS_73760

23. Maleate cis-trans-isomerase, EC 5.2.1.1
   fumarate(2-) ⇌ maleate(2-)  (intracellular)
   Genes: AMIS_5020 or AMIS_57320

Genes: AMIS_60620, AMIS_71840, AMIS_19260, AMIS_19440, AMIS_21700, AMIS_39540, AMIS_43190, AMIS_57460, AMIS_19320, AMIS_19400, AMIS_21660, AMIS_31070, AMIS_42110, AMIS_56270, AMIS_60610, AMIS_71680, AMIS_7750, AMIS_260, AMIS_57490, AMIS_23740, AMIS_35020, AMIS_35030, AMIS_23970, AMIS_27030, AMIS_32860, AMIS_51160, AMIS_23980, AMIS_54840, AMIS_46640, AMIS_71210, AMIS_71220, AMIS_71480, AMIS_58960, AMIS_13170, AMIS_13890, AMIS_25770, AMIS_33690, AMIS_33700, AMIS_33710, AMIS_43120, AMIS_74540, AMIS_760, AMIS_770, AMIS_780, AMIS_8480, AMIS_19110, AMIS_7250, AMIS_29260, AMIS_5020, AMIS_57320, AMIS_14840, AMIS_14850, AMIS_14860, AMIS_73750, AMIS_73760

Subsystem: Butanoate metabolism